One subsystem of Path2Models BMID000000141666, a genome-scale metabolic model of Acetobacter pasteurianus IFO 3283-01-42C: 1 reaction and 4 genes.
The model assigns no subsystems; reactions are grouped by the KEGG pathway of their KEGG reaction, so a group may be only a fragment of its pathway. Arrows are two-way because the pipeline did not curate directions.

reaction | equation | compartment | EC | gene rule | PMID
dTDPglucose 4,6-hydro-lyase | H2O + dTDP-4-dehydro-6-deoxy-alpha-D-glucose <=> dTDP-alpha-D-glucose | intracellular | 4.2.1.46 | APA42C_18080 or APA42C_25900 or MetaCyc_GI0T_1810_MONOMER or MetaCyc_GI0T_2595_MONOMER | -

Subsystem: Biosynthesis of vancomycin group antibiotics